Pathway: Metabolic pathways - Clavibacter phaseoli (part 1 of 6)
KEGG pathway cpha01100
Organism: Clavibacter phaseoli (Prokaryotes > Bacteria > Actinomycetota > Clavibacter)
The steps and any description are KEGG's general ones. This genome's genes are matched to them by orthology.
Class: Pathway map

## Pentose phosphate pathway (Pentose phosphate cycle) (module M00004, complete in this genome)
(1) beta-D-Glucose 6-phosphate <=> D-Glucono-1,5-lactone 6-phosphate. beta-D-Glucose 6-phosphate + NADP+ <=> D-Glucono-1,5-lactone 6-phosphate + NADPH + H+ (R02736, EC 1.1.1.363, 1.1.1.49). Catalysed by glucose-6-phosphate 1-dehydrogenase: FGI33_04460, FGI33_05630, FGI33_07920. Alternatively: beta-D-Glucose 6-phosphate + NAD+ <=> D-Glucono-1,5-lactone 6-phosphate + NADH + H+ (R10907, EC 1.1.1.363). Catalysed by glucose-6-phosphate 1-dehydrogenase: FGI33_04460, FGI33_05630, FGI33_07920.
(2) D-Glucono-1,5-lactone 6-phosphate <=> 6-Phospho-D-gluconate. D-Glucono-1,5-lactone 6-phosphate + H2O <=> 6-Phospho-D-gluconate (R02035, EC 3.1.1.31). Catalysed by 6-phosphogluconolactonase: pgl (FGI33_04450).
(3) 6-Phospho-D-gluconate <=> D-Ribulose 5-phosphate. 6-Phospho-D-gluconate + NADP+ <=> D-Ribulose 5-phosphate + CO2 + NADPH + H+ (R01528, EC 1.1.1.44). Catalysed by 6-phosphogluconate dehydrogenase: gndA (FGI33_01790), gnd (FGI33_13125). Alternatively: 6-Phospho-D-gluconate + NAD+ <=> D-Ribulose 5-phosphate + CO2 + NADH + H+ (R10221, EC 1.1.1.343). Catalysed by 6-phosphogluconate dehydrogenase: gndA, gnd.
(4) D-Ribulose 5-phosphate <=> D-Xylulose 5-phosphate (R01529, EC 5.1.3.1). Catalysed by ribulose-phosphate 3-epimerase: rpe (FGI33_04275).
(5) From the product of step 3: D-Ribulose 5-phosphate <=> D-Ribose 5-phosphate. D-Ribose 5-phosphate <=> D-Ribulose 5-phosphate (R01056, EC 5.3.1.6). Catalysed by ribose 5-phosphate isomerase B: FGI33_05940, FGI33_09420.
(6) D-Ribose 5-phosphate + D-Xylulose 5-phosphate <=> Sedoheptulose 7-phosphate + D-Glyceraldehyde 3-phosphate. Sedoheptulose 7-phosphate + D-Glyceraldehyde 3-phosphate <=> D-Ribose 5-phosphate + D-Xylulose 5-phosphate (R01641, EC 2.2.1.1). Catalysed by transketolase: FGI33_04475.
(7) Sedoheptulose 7-phosphate + D-Glyceraldehyde 3-phosphate <=> D-Erythrose 4-phosphate + D-Fructose 6-phosphate (R08575, EC 2.2.1.2). Catalysed by transaldolase: tal (FGI33_04470).
(8) D-Erythrose 4-phosphate + D-Xylulose 5-phosphate <=> D-Fructose 6-phosphate + D-Glyceraldehyde 3-phosphate. D-Fructose 6-phosphate + D-Glyceraldehyde 3-phosphate <=> D-Erythrose 4-phosphate + D-Xylulose 5-phosphate (R01067, EC 2.2.1.1). Catalysed by transketolase: FGI33_04475.
(9) D-Fructose 6-phosphate <=> alpha-D-Glucose 6-phosphate. alpha-D-Glucose 6-phosphate <=> D-Fructose 6-phosphate (R13199, EC 5.3.1.9). Catalysed by glucose-6-phosphate isomerase: FGI33_04465.
(10) alpha-D-Glucose 6-phosphate <=> beta-D-Glucose 6-phosphate (R02739, EC 5.3.1.9). Catalysed by glucose-6-phosphate isomerase: FGI33_04465.

## Citrate cycle (TCA cycle, Krebs cycle) (module M00009, complete in this genome)
(1) Acetyl-CoA + Oxaloacetate <=> Citrate. Citrate + CoA <=> Acetyl-CoA + H2O + Oxaloacetate (R00351, EC 2.3.3.1). Catalysed by citrate synthase: FGI33_01400, FGI33_02245.
(2) Citrate <=> Isocitrate. Citrate <=> cis-Aconitate + H2O (R01325, EC 4.2.1.3). Catalysed by aconitate hydratase: acnA (FGI33_04855). Then: Isocitrate <=> cis-Aconitate + H2O (R01900, EC 4.2.1.3). Catalysed by aconitate hydratase: acnA. Alternatively: Citrate <=> Isocitrate (R01324, EC 4.2.1.3). Catalysed by aconitate hydratase: acnA.
(3) Isocitrate <=> 2-Oxoglutarate. Isocitrate + NADP+ <=> Oxalosuccinate + NADPH + H+ (R01899, EC 1.1.1.42). Catalysed by isocitrate dehydrogenase: FGI33_00610. Then: Oxalosuccinate <=> 2-Oxoglutarate + CO2 (R00268, EC 1.1.1.42). Catalysed by isocitrate dehydrogenase: FGI33_00610. Alternatively: Isocitrate + NADP+ <=> 2-Oxoglutarate + CO2 + NADPH + H+ (R00267, EC 1.1.1.42). Catalysed by isocitrate dehydrogenase: FGI33_00610.
(4) 2-Oxoglutarate + Enzyme N6-(lipoyl)lysine => [Dihydrolipoyllysine-residue succinyltransferase] S-succinyldihydrolipoyllysine. 2-Oxoglutarate + Thiamin diphosphate <=> 3-Carboxy-1-hydroxypropyl-ThPP + CO2 (R00621, EC 1.2.4.2). Catalysed by multifunctional 2-oxoglutarate metabolism enzyme: FGI33_06655. Then: 3-Carboxy-1-hydroxypropyl-ThPP + Enzyme N6-(lipoyl)lysine <=> [Dihydrolipoyllysine-residue succinyltransferase] S-succinyldihydrolipoyllysine + Thiamin diphosphate (R03316, EC 1.2.4.2). Catalysed by multifunctional 2-oxoglutarate metabolism enzyme: FGI33_06655. Alternatively: 2-Oxoglutarate + Enzyme N6-(lipoyl)lysine <=> [Dihydrolipoyllysine-residue succinyltransferase] S-succinyldihydrolipoyllysine + CO2 (R01700, EC 1.2.4.2). Catalysed by multifunctional 2-oxoglutarate metabolism enzyme: FGI33_06655.
(5) [Dihydrolipoyllysine-residue succinyltransferase] S-succinyldihydrolipoyllysine => Succinyl-CoA + Enzyme N6-(dihydrolipoyl)lysine. Succinyl-CoA + Enzyme N6-(dihydrolipoyl)lysine <=> CoA + [Dihydrolipoyllysine-residue succinyltransferase] S-succinyldihydrolipoyllysine (R02570, EC 2.3.1.61). Catalysed by multifunctional 2-oxoglutarate metabolism enzyme: FGI33_06655.
(6) Enzyme N6-(dihydrolipoyl)lysine <=> Enzyme N6-(lipoyl)lysine. Enzyme N6-(dihydrolipoyl)lysine + NAD+ <=> Enzyme N6-(lipoyl)lysine + NADH + H+ (R07618, EC 1.8.1.4). Catalysed by dihydrolipoyl dehydrogenase: lpdA (FGI33_04940).
(7) Succinyl-CoA <=> Succinate. ATP + Succinate + CoA <=> ADP + Orthophosphate + Succinyl-CoA (R00405, EC 6.2.1.5). Catalysed by succinyl-CoA synthetase alpha subunit: sucD (FGI33_00545); succinyl-CoA synthetase beta subunit: sucC (FGI33_00540).
(8) Succinate <=> Fumarate. Quinone + Succinate <=> Hydroquinone + Fumarate (R02164, EC 1.3.5.1). Catalysed by succinate dehydrogenase flavoprotein subunit: FGI33_08445; succinate dehydrogenase iron-sulfur subunit: FGI33_08450; succinate dehydrogenase cytochrome b subunit: sdhC (FGI33_08435); succinate dehydrogenase membrane anchor subunit: FGI33_08440.
(9) Fumarate <=> (S)-Malate. (S)-Malate <=> Fumarate + H2O (R01082, EC 4.2.1.2). Catalysed by fumarate hydratase, class II: FGI33_01980.
(10) (S)-Malate <=> Oxaloacetate. (S)-Malate + Quinone <=> Oxaloacetate + Hydroquinone (R00361, EC 1.1.5.4). Catalysed by malate dehydrogenase (quinone): FGI33_08805.

## Valine/isoleucine biosynthesis, pyruvate => valine / 2-oxobutanoate => isoleucine (module M00019, complete in this genome)
(1) Pyruvate <=> (S)-2-Acetolactate. (S)-2-Acetolactate + CO2 <=> 2 Pyruvate (R00226, EC 2.2.1.6). Catalysed by acetolactate synthase I/II/III large subunit: FGI33_07815; acetolactate synthase I/III small subunit: ilvN (FGI33_07810).
(2) (S)-2-Acetolactate <=> 3-Hydroxy-3-methyl-2-oxobutanoic acid (R05071, EC 1.1.1.86). Catalysed by ketol-acid reductoisomerase: ilvC (FGI33_07805).
(3) 3-Hydroxy-3-methyl-2-oxobutanoic acid => (R)-2,3-Dihydroxy-3-methylbutanoate. (R)-2,3-Dihydroxy-3-methylbutanoate + NADP+ <=> 3-Hydroxy-3-methyl-2-oxobutanoic acid + NADPH + H+ (R04440, EC 1.1.1.86). Catalysed by ketol-acid reductoisomerase: ilvC.
- Alternative to steps 2-3: (S)-2-Acetolactate => (R)-2,3-Dihydroxy-3-methylbutanoate. (R)-2,3-Dihydroxy-3-methylbutanoate + NADP+ <=> (S)-2-Acetolactate + NADPH + H+ (R04439, EC 1.1.1.86). Catalysed by ketol-acid reductoisomerase: ilvC.
(4) (R)-2,3-Dihydroxy-3-methylbutanoate <=> 3-Methyl-2-oxobutanoic acid. (R)-2,3-Dihydroxy-3-methylbutanoate <=> 3-Methyl-2-oxobutanoic acid + H2O (R04441, EC 4.2.1.9). Catalysed by dihydroxy-acid dehydratase: ilvD (FGI33_07820).
(5) 3-Methyl-2-oxobutanoic acid <=> L-Valine. L-Valine + 2-Oxoglutarate <=> 3-Methyl-2-oxobutanoic acid + L-Glutamate (R01214, EC 2.6.1.42). Catalysed by branched-chain amino acid aminotransferase: FGI33_07760.
(6) New starting compound: 2-Oxobutanoate <=> (S)-2-Aceto-2-hydroxybutanoate. Pyruvate + 2-Oxobutanoate <=> (S)-2-Aceto-2-hydroxybutanoate + CO2 (R08648, EC 2.2.1.6). Catalysed by acetolactate synthase I/II/III large subunit: FGI33_07815; acetolactate synthase I/III small subunit: ilvN.
(7) (S)-2-Aceto-2-hydroxybutanoate <=> (R)-3-Hydroxy-3-methyl-2-oxopentanoate (R05069, EC 1.1.1.86). Catalysed by ketol-acid reductoisomerase: ilvC.
(8) (R)-3-Hydroxy-3-methyl-2-oxopentanoate => (R)-2,3-Dihydroxy-3-methylpentanoate. (R)-2,3-Dihydroxy-3-methylpentanoate + NADP+ <=> (R)-3-Hydroxy-3-methyl-2-oxopentanoate + NADPH + H+ (R05068, EC 1.1.1.86). Catalysed by ketol-acid reductoisomerase: ilvC.
(9) (R)-2,3-Dihydroxy-3-methylpentanoate <=> (S)-3-Methyl-2-oxopentanoic acid. (R)-2,3-Dihydroxy-3-methylpentanoate <=> (S)-3-Methyl-2-oxopentanoic acid + H2O (R05070, EC 4.2.1.9). Catalysed by dihydroxy-acid dehydratase: ilvD.
(10) (S)-3-Methyl-2-oxopentanoic acid <=> L-Isoleucine. L-Isoleucine + 2-Oxoglutarate <=> (S)-3-Methyl-2-oxopentanoic acid + L-Glutamate (R02199, EC 2.6.1.42). Catalysed by branched-chain amino acid aminotransferase: FGI33_07760.

## Glycolysis (Embden-Meyerhof pathway), glucose => pyruvate (module M00001, complete in this genome)
(1) alpha-D-Glucose <=> alpha-D-Glucose 6-phosphate. ATP + alpha-D-Glucose <=> ADP + alpha-D-Glucose 6-phosphate (R01786, EC 2.7.1.2). Catalysed by glucokinase: FGI33_02415; glucokinase: FGI33_03735. Alternatively: Polyphosphate + alpha-D-Glucose <=> Polyphosphate + alpha-D-Glucose 6-phosphate (R02189, EC 2.7.1.63). Catalysed by polyphosphate glucokinase: FGI33_04995, FGI33_13265.
(2) alpha-D-Glucose 6-phosphate <=> D-Fructose 6-phosphate. Reaction R13199 (FGI33_04465), as in step 9 of module M00004.
(3) D-Fructose 6-phosphate <=> D-Fructose 1,6-bisphosphate. ATP + D-Fructose 6-phosphate <=> ADP + D-Fructose 1,6-bisphosphate (R00756, EC 2.7.1.11). Catalysed by ATP-dependent phosphofructokinase / diphosphate-dependent phosphofructokinase: FGI33_10395.
(4) D-Fructose 1,6-bisphosphate <=> Glycerone phosphate + D-Glyceraldehyde 3-phosphate (R01068, EC 4.1.2.13). Catalysed by fructose-bisphosphate aldolase, class II: fbaA (FGI33_02015).
(5) Glycerone phosphate <=> D-Glyceraldehyde 3-phosphate. D-Glyceraldehyde 3-phosphate <=> Glycerone phosphate (R01015, EC 5.3.1.1). Catalysed by triosephosphate isomerase (TIM): FGI33_04435, FGI33_09425.
(6) D-Glyceraldehyde 3-phosphate <=> 3-Phospho-D-glyceroyl phosphate. D-Glyceraldehyde 3-phosphate + Orthophosphate + NAD+ <=> 3-Phospho-D-glyceroyl phosphate + NADH + H+ (R01061, EC 1.2.1.12). Catalysed by glyceraldehyde 3-phosphate dehydrogenase (phosphorylating): gap (FGI33_04425).
(7) 3-Phospho-D-glyceroyl phosphate <=> 3-Phospho-D-glycerate. ATP + 3-Phospho-D-glycerate <=> ADP + 3-Phospho-D-glyceroyl phosphate (R01512, EC 2.7.2.3). Catalysed by phosphoglycerate kinase: FGI33_04430.
(8) 3-Phospho-D-glycerate <=> 2-Phospho-D-glycerate. 2-Phospho-D-glycerate <=> 3-Phospho-D-glycerate (R01518, EC 5.4.2.11). Catalysed by 2,3-bisphosphoglycerate-dependent phosphoglycerate mutase: FGI33_00820; 2,3-bisphosphoglycerate-dependent phosphoglycerate mutase: FGI33_04590.
(9) 2-Phospho-D-glycerate <=> Phosphoenolpyruvate. 2-Phospho-D-glycerate <=> Phosphoenolpyruvate + H2O (R00658, EC 4.2.1.11). Catalysed by enolase 1/2/3: FGI33_01835.
(10) Phosphoenolpyruvate <=> Pyruvate. ATP + Pyruvate <=> ADP + Phosphoenolpyruvate (R00200, EC 2.7.1.40). Catalysed by pyruvate kinase: pyk (FGI33_04350).

## Histidine biosynthesis, PRPP => histidine (module M00026, complete in this genome)
(1) 5-Phospho-alpha-D-ribose 1-diphosphate <=> 1-(5-Phospho-D-ribosyl)-ATP. 1-(5-Phospho-D-ribosyl)-ATP + Diphosphate <=> ATP + 5-Phospho-alpha-D-ribose 1-diphosphate (R01071, EC 2.4.2.17). Catalysed by ATP phosphoribosyltransferase: FGI33_04290.
(2) 1-(5-Phospho-D-ribosyl)-ATP <=> Phosphoribosyl-AMP. 1-(5-Phospho-D-ribosyl)-ATP + H2O <=> Phosphoribosyl-AMP + Diphosphate (R04035, EC 3.6.1.31). Catalysed by phosphoribosyl-ATP pyrophosphohydrolase: FGI33_04285.
(3) Phosphoribosyl-AMP <=> 5-(5-Phospho-D-ribosylaminoformimino)-1-(5-phosphoribosyl)-imidazole-4-carboxamide. Phosphoribosyl-AMP + H2O <=> 5-(5-Phospho-D-ribosylaminoformimino)-1-(5-phosphoribosyl)-imidazole-4-carboxamide (R04037, EC 3.5.4.19). Catalysed by phosphoribosyl-AMP cyclohydrolase: hisI (FGI33_04300).
(4) 5-(5-Phospho-D-ribosylaminoformimino)-1-(5-phosphoribosyl)-imidazole-4-carboxamide <=> N-(5'-Phospho-D-1'-ribulosylformimino)-5-amino-1-(5''-phospho-D-ribosyl)-4-imidazolecarboxamide (R04640, EC 5.3.1.16). Catalysed by phosphoribosyl isomerase A: priA (FGI33_03070).
(5) N-(5'-Phospho-D-1'-ribulosylformimino)-5-amino-1-(5''-phospho-D-ribosyl)-4-imidazolecarboxamide <=> D-erythro-1-(Imidazol-4-yl)glycerol 3-phosphate. N-(5'-Phospho-D-1'-ribulosylformimino)-5-amino-1-(5''-phospho-D-ribosyl)-4-imidazolecarboxamide + L-Glutamine <=> D-erythro-1-(Imidazol-4-yl)glycerol 3-phosphate + 1-(5'-Phosphoribosyl)-5-amino-4-imidazolecarboxamide + L-Glutamate (R04558, EC 4.3.2.10). Catalysed by imidazole glycerol-phosphate synthase subunit HisF: hisF (FGI33_04295); imidazole glycerol-phosphate synthase subunit HisH: hisH (FGI33_03065).
(6) D-erythro-1-(Imidazol-4-yl)glycerol 3-phosphate <=> 3-(Imidazol-4-yl)-2-oxopropyl phosphate. D-erythro-1-(Imidazol-4-yl)glycerol 3-phosphate <=> 3-(Imidazol-4-yl)-2-oxopropyl phosphate + H2O (R03457, EC 4.2.1.19). Catalysed by imidazoleglycerol-phosphate dehydratase: hisB (FGI33_03060).
(7) 3-(Imidazol-4-yl)-2-oxopropyl phosphate <=> L-Histidinol phosphate. L-Histidinol phosphate + 2-Oxoglutarate <=> 3-(Imidazol-4-yl)-2-oxopropyl phosphate + L-Glutamate (R03243, EC 2.6.1.9). Catalysed by histidinol-phosphate aminotransferase: FGI33_05675, FGI33_13305.
(8) L-Histidinol phosphate <=> L-Histidinol. L-Histidinol phosphate + H2O <=> L-Histidinol + Orthophosphate (R03013, EC 3.1.3.15). Catalysed by histidinol-phosphatase: FGI33_06685.
(9) L-Histidinol <=> L-Histidinal. L-Histidinol + NAD+ <=> L-Histidinal + NADH + H+ (R03012, EC 1.1.1.23). Catalysed by histidinol dehydrogenase: hisD (FGI33_03875).
(10) L-Histidinal <=> L-Histidine. L-Histidinal + H2O + NAD+ <=> L-Histidine + NADH + H+ (R01163, EC 1.1.1.23). Catalysed by histidinol dehydrogenase: hisD.

## De novo purine biosynthesis, PRPP + glutamine => IMP (module M00048, complete in this genome)
(1) 5-Phospho-alpha-D-ribose 1-diphosphate + L-Glutamine <=> 5-Phosphoribosylamine. 5-Phosphoribosylamine + Diphosphate + L-Glutamate <=> L-Glutamine + 5-Phospho-alpha-D-ribose 1-diphosphate + H2O (R01072, EC 2.4.2.14). Catalysed by amidophosphoribosyltransferase: purF (FGI33_09585).
(2) 5-Phosphoribosylamine <=> 5'-Phosphoribosylglycinamide. ATP + 5-Phosphoribosylamine + Glycine <=> ADP + Orthophosphate + 5'-Phosphoribosylglycinamide (R04144, EC 6.3.4.13). Catalysed by phosphoribosylamine---glycine ligase: purD (FGI33_09600).
(3) 5'-Phosphoribosylglycinamide <=> 5'-Phosphoribosyl-N-formylglycinamide. 10-Formyltetrahydrofolate + 5'-Phosphoribosylglycinamide <=> Tetrahydrofolate + 5'-Phosphoribosyl-N-formylglycinamide (R04325, EC 2.1.2.2). Catalysed by phosphoribosylglycinamide formyltransferase 1: FGI33_00555.
(4) 5'-Phosphoribosyl-N-formylglycinamide <=> 2-(Formamido)-N1-(5'-phosphoribosyl)acetamidine. ATP + 5'-Phosphoribosyl-N-formylglycinamide + L-Glutamine + H2O <=> ADP + Orthophosphate + 2-(Formamido)-N1-(5'-phosphoribosyl)acetamidine + L-Glutamate (R04463, EC 6.3.5.3). Catalysed by phosphoribosylformylglycinamidine synthase subunit PurS: purS (FGI33_09740); phosphoribosylformylglycinamidine synthase subunit PurQ / glutaminase: purQ (FGI33_09745); phosphoribosylformylglycinamidine synthase subunit PurL: purL (FGI33_09750).
(5) 2-(Formamido)-N1-(5'-phosphoribosyl)acetamidine <=> Aminoimidazole ribotide. ATP + 2-(Formamido)-N1-(5'-phosphoribosyl)acetamidine <=> ADP + Orthophosphate + Aminoimidazole ribotide (R04208, EC 6.3.3.1). Catalysed by phosphoribosylformylglycinamidine cyclo-ligase: FGI33_09580.
(6) Aminoimidazole ribotide <=> 5-Carboxyamino-1-(5-phospho-D-ribosyl)imidazole. ATP + Aminoimidazole ribotide + HCO3- <=> ADP + Orthophosphate + 5-Carboxyamino-1-(5-phospho-D-ribosyl)imidazole (R07404, EC 6.3.4.18). Catalysed by 5-(carboxyamino)imidazole ribonucleotide synthase: FGI33_08280.
(7) 5-Carboxyamino-1-(5-phospho-D-ribosyl)imidazole <=> 1-(5-Phospho-D-ribosyl)-5-amino-4-imidazolecarboxylate (R07405, EC 5.4.99.18). Catalysed by 5-(carboxyamino)imidazole ribonucleotide mutase: purE (FGI33_08275).
(8) 1-(5-Phospho-D-ribosyl)-5-amino-4-imidazolecarboxylate <=> 1-(5'-Phosphoribosyl)-5-amino-4-(N-succinocarboxamide)-imidazole. Reaction R04591. No gene is listed for this step.
(9) 1-(5'-Phosphoribosyl)-5-amino-4-(N-succinocarboxamide)-imidazole <=> 1-(5'-Phosphoribosyl)-5-amino-4-imidazolecarboxamide. 1-(5'-Phosphoribosyl)-5-amino-4-(N-succinocarboxamide)-imidazole <=> Fumarate + 1-(5'-Phosphoribosyl)-5-amino-4-imidazolecarboxamide (R04559, EC 4.3.2.2). Catalysed by adenylosuccinate lyase: purB (FGI33_13280).
(10) 1-(5'-Phosphoribosyl)-5-amino-4-imidazolecarboxamide <=> 1-(5'-Phosphoribosyl)-5-formamido-4-imidazolecarboxamide. 10-Formyltetrahydrofolate + 1-(5'-Phosphoribosyl)-5-amino-4-imidazolecarboxamide <=> Tetrahydrofolate + 1-(5'-Phosphoribosyl)-5-formamido-4-imidazolecarboxamide (R04560, EC 2.1.2.3). Catalysed by phosphoribosylaminoimidazolecarboxamide formyltransferase / IMP cyclohydrolase: purH (FGI33_00560).
(11) 1-(5'-Phosphoribosyl)-5-formamido-4-imidazolecarboxamide <=> IMP. IMP + H2O <=> 1-(5'-Phosphoribosyl)-5-formamido-4-imidazolecarboxamide (R01127, EC 3.5.4.10). Catalysed by phosphoribosylaminoimidazolecarboxamide formyltransferase / IMP cyclohydrolase: purH.

## Lysine biosynthesis, succinyl-DAP pathway, aspartate => lysine (module M00016, complete in this genome)
(1) L-Aspartate <=> 4-Phospho-L-aspartate. ATP + L-Aspartate <=> ADP + 4-Phospho-L-aspartate (R00480, EC 2.7.2.4). Catalysed by aspartate kinase: FGI33_08815.
(2) 4-Phospho-L-aspartate <=> L-Aspartate 4-semialdehyde. L-Aspartate 4-semialdehyde + Orthophosphate + NADP+ <=> 4-Phospho-L-aspartate + NADPH + H+ (R02291, EC 1.2.1.11). Catalysed by aspartate-semialdehyde dehydrogenase: FGI33_08810.
(3) L-Aspartate 4-semialdehyde <=> (2S,4S)-4-Hydroxy-2,3,4,5-tetrahydrodipicolinate. L-Aspartate 4-semialdehyde + Pyruvate <=> (2S,4S)-4-Hydroxy-2,3,4,5-tetrahydrodipicolinate + H2O (R10147, EC 4.3.3.7). Catalysed by 4-hydroxy-tetrahydrodipicolinate synthase: dapA (FGI33_02965).
(4) (2S,4S)-4-Hydroxy-2,3,4,5-tetrahydrodipicolinate <=> 2,3,4,5-Tetrahydrodipicolinate. 2,3,4,5-Tetrahydrodipicolinate + NAD+ + H2O <=> (2S,4S)-4-Hydroxy-2,3,4,5-tetrahydrodipicolinate + NADH + H+ (R04198, EC 1.17.1.8). Catalysed by 4-hydroxy-tetrahydrodipicolinate reductase: FGI33_02940. Alternatively: 2,3,4,5-Tetrahydrodipicolinate + NADP+ + H2O <=> (2S,4S)-4-Hydroxy-2,3,4,5-tetrahydrodipicolinate + NADPH + H+ (R04199, EC 1.17.1.8). Catalysed by 4-hydroxy-tetrahydrodipicolinate reductase: FGI33_02940.
(5) 2,3,4,5-Tetrahydrodipicolinate <=> N-Succinyl-2-L-amino-6-oxoheptanedioate. Succinyl-CoA + 2,3,4,5-Tetrahydrodipicolinate + H2O <=> CoA + N-Succinyl-2-L-amino-6-oxoheptanedioate (R04365, EC 2.3.1.117). Catalysed by 2,3,4,5-tetrahydropyridine-2,6-dicarboxylate N-succinyltransferase: dapD (FGI33_07410).
(6) N-Succinyl-2-L-amino-6-oxoheptanedioate <=> N-Succinyl-LL-2,6-diaminoheptanedioate. N-Succinyl-LL-2,6-diaminoheptanedioate + 2-Oxoglutarate <=> N-Succinyl-2-L-amino-6-oxoheptanedioate + L-Glutamate (R04475, EC 2.6.1.17). Catalysed by acetylornithine/N-succinyldiaminopimelate aminotransferase: FGI33_03150; N-succinyldiaminopimelate aminotransferase: FGI33_06890.
(7) N-Succinyl-LL-2,6-diaminoheptanedioate <=> LL-2,6-Diaminoheptanedioate. N-Succinyl-LL-2,6-diaminoheptanedioate + H2O <=> Succinate + LL-2,6-Diaminoheptanedioate (R02734, EC 3.5.1.18). Catalysed by succinyl-diaminopimelate desuccinylase: FGI33_06145, FGI33_07405.
(8) LL-2,6-Diaminoheptanedioate <=> meso-2,6-Diaminoheptanedioate (R02735, EC 5.1.1.7). Catalysed by diaminopimelate epimerase: FGI33_03035.
(9) meso-2,6-Diaminoheptanedioate <=> L-Lysine. meso-2,6-Diaminoheptanedioate <=> L-Lysine + CO2 (R00451, EC 4.1.1.20). Catalysed by diaminopimelate decarboxylase: FGI33_07535.

## Gluconeogenesis, oxaloacetate => fructose-6P (module M00003, complete in this genome)
(1) Oxaloacetate <=> Phosphoenolpyruvate. GTP + Oxaloacetate <=> GDP + Phosphoenolpyruvate + CO2 (R00431, EC 4.1.1.32). Catalysed by phosphoenolpyruvate carboxykinase (GTP): FGI33_05855. Alternatively: ITP + Oxaloacetate <=> IDP + Phosphoenolpyruvate + CO2 (R00726, EC 4.1.1.32). Catalysed by phosphoenolpyruvate carboxykinase (GTP): FGI33_05855.
(2) Phosphoenolpyruvate <=> 2-Phospho-D-glycerate. Reaction R00658 (FGI33_01835), as in step 9 of module M00001.
(3) 2-Phospho-D-glycerate <=> 3-Phospho-D-glycerate. Reaction R01518 (FGI33_00820, FGI33_04590), as in step 8 of module M00001.
(4) 3-Phospho-D-glycerate <=> 3-Phospho-D-glyceroyl phosphate. Reaction R01512 (FGI33_04430), as in step 7 of module M00001.
(5) 3-Phospho-D-glyceroyl phosphate <=> D-Glyceraldehyde 3-phosphate. Reaction R01061 (gap), as in step 6 of module M00001.
(6) D-Glyceraldehyde 3-phosphate <=> Glycerone phosphate. Reaction R01015 (FGI33_04435, FGI33_09425), as in step 5 of module M00001.
(7) Glycerone phosphate + D-Glyceraldehyde 3-phosphate <=> D-Fructose 1,6-bisphosphate. Reaction R01068 (fbaA), as in step 4 of module M00001.
(8) D-Fructose 1,6-bisphosphate <=> D-Fructose 6-phosphate. D-Fructose 1,6-bisphosphate + H2O <=> D-Fructose 6-phosphate + Orthophosphate (R00762, EC 3.1.3.11). Catalysed by fructose-1,6-bisphosphatase II: glpX (FGI33_14400).

## C5 isoprenoid biosynthesis, non-mevalonate pathway (module M00096, complete in this genome)
(1) D-Glyceraldehyde 3-phosphate + Pyruvate <=> 1-Deoxy-D-xylulose 5-phosphate. Pyruvate + D-Glyceraldehyde 3-phosphate <=> 1-Deoxy-D-xylulose 5-phosphate + CO2 (R05636, EC 2.2.1.7). Catalysed by 1-deoxy-D-xylulose-5-phosphate synthase: dxs (FGI33_04850).
(2) 1-Deoxy-D-xylulose 5-phosphate <=> 2-C-Methyl-D-erythritol 4-phosphate. 2-C-Methyl-D-erythritol 4-phosphate + NADP+ <=> 1-Deoxy-D-xylulose 5-phosphate + NADPH + H+ (R05688, EC 1.1.1.267). Catalysed by 1-deoxy-D-xylulose-5-phosphate reductoisomerase: FGI33_02305.
(3) 2-C-Methyl-D-erythritol 4-phosphate <=> 4-(Cytidine 5'-diphospho)-2-C-methyl-D-erythritol. 2-C-Methyl-D-erythritol 4-phosphate + CTP <=> 4-(Cytidine 5'-diphospho)-2-C-methyl-D-erythritol + Diphosphate (R05633, EC 2.7.7.60). Catalysed by 2-C-methyl-D-erythritol 4-phosphate cytidylyltransferase / 2-C-methyl-D-erythritol 2,4-cyclodiphosphate synthase: FGI33_00850.
(4) 4-(Cytidine 5'-diphospho)-2-C-methyl-D-erythritol <=> 2-Phospho-4-(cytidine 5'-diphospho)-2-C-methyl-D-erythritol. 4-(Cytidine 5'-diphospho)-2-C-methyl-D-erythritol + ATP <=> 2-Phospho-4-(cytidine 5'-diphospho)-2-C-methyl-D-erythritol + ADP (R05634, EC 2.7.1.148). Catalysed by 4-diphosphocytidyl-2-C-methyl-D-erythritol kinase: FGI33_01420.
(5) 2-Phospho-4-(cytidine 5'-diphospho)-2-C-methyl-D-erythritol <=> 2-C-Methyl-D-erythritol 2,4-cyclodiphosphate. 2-Phospho-4-(cytidine 5'-diphospho)-2-C-methyl-D-erythritol <=> 2-C-Methyl-D-erythritol 2,4-cyclodiphosphate + CMP (R05637, EC 4.6.1.12). Catalysed by 2-C-methyl-D-erythritol 4-phosphate cytidylyltransferase / 2-C-methyl-D-erythritol 2,4-cyclodiphosphate synthase: FGI33_00850.
(6) 2-C-Methyl-D-erythritol 2,4-cyclodiphosphate <=> 1-Hydroxy-2-methyl-2-butenyl 4-diphosphate. 2-C-Methyl-D-erythritol 2,4-cyclodiphosphate + 2 Reduced ferredoxin <=> 1-Hydroxy-2-methyl-2-butenyl 4-diphosphate + H2O + 2 Oxidized ferredoxin (R08689, EC 1.17.7.1). Catalysed by (E)-4-hydroxy-3-methylbut-2-enyl-diphosphate synthase: ispG (FGI33_02325). Alternatively: 1-Hydroxy-2-methyl-2-butenyl 4-diphosphate + H2O + Oxidized flavodoxin <=> 2-C-Methyl-D-erythritol 2,4-cyclodiphosphate + Reduced flavodoxin (R10859, EC 1.17.7.3). Catalysed by (E)-4-hydroxy-3-methylbut-2-enyl-diphosphate synthase: ispG.
(7) 1-Hydroxy-2-methyl-2-butenyl 4-diphosphate <=> Isopentenyl diphosphate. 1-Hydroxy-2-methyl-2-butenyl 4-diphosphate + 2 Reduced ferredoxin + 2 H+ <=> Isopentenyl diphosphate + 2 Oxidized ferredoxin + H2O (R05884, EC 1.17.7.4). Catalysed by 4-hydroxy-3-methylbut-2-en-1-yl diphosphate reductase: FGI33_02005.
(8) Isopentenyl diphosphate <=> Dimethylallyl diphosphate (R01123, EC 5.3.3.2). Catalysed by isopentenyl-diphosphate Delta-isomerase: FGI33_13625.

## Deoxyribonucleotide biosynthesis, ADP/GDP/CDP/UDP => dATP/dGTP/dCTP/dUTP (module M00053, complete in this genome)
(1) ADP <=> dADP. dADP + Thioredoxin disulfide + H2O <=> Thioredoxin + ADP (R02017, EC 1.17.4.1). Catalysed by ribonucleoside-diphosphate reductase alpha chain: FGI33_01155; ribonucleoside-diphosphate reductase beta chain: FGI33_01160.
(2) dADP <=> dATP. ATP + dADP <=> ADP + dATP (R01137, EC 2.7.4.6). Catalysed by nucleoside-diphosphate kinase: FGI33_05800.
(3) New starting compound: GDP <=> dGDP. dGDP + Thioredoxin disulfide + H2O <=> GDP + Thioredoxin (R02019, EC 1.17.4.1). Catalysed by ribonucleoside-diphosphate reductase alpha chain: FGI33_01155; ribonucleoside-diphosphate reductase beta chain: FGI33_01160.
(4) dGDP <=> dGTP. ATP + dGDP <=> ADP + dGTP (R01857, EC 2.7.4.6). Catalysed by nucleoside-diphosphate kinase: FGI33_05800.
(5) New starting compound: CDP <=> dCDP. dCDP + Thioredoxin disulfide + H2O <=> Thioredoxin + CDP (R02024, EC 1.17.4.1). Catalysed by ribonucleoside-diphosphate reductase alpha chain: FGI33_01155; ribonucleoside-diphosphate reductase beta chain: FGI33_01160.
(6) dCDP <=> dCTP. ATP + dCDP <=> ADP + dCTP (R02326, EC 2.7.4.6). Catalysed by nucleoside-diphosphate kinase: FGI33_05800.
(7) New starting compound: UDP <=> dUDP. dUDP + Thioredoxin disulfide + H2O <=> Thioredoxin + UDP (R02018, EC 1.17.4.1). Catalysed by ribonucleoside-diphosphate reductase alpha chain: FGI33_01155; ribonucleoside-diphosphate reductase beta chain: FGI33_01160.
(8) dUDP <=> dUTP. ATP + dUDP <=> ADP + dUTP (R02331, EC 2.7.4.6). Catalysed by nucleoside-diphosphate kinase: FGI33_05800.

## UDP-MurNAc biosynthesis, Fru-6P => UDP-MurNAc (module M00995, complete in this genome)
(1) D-Fructose 6-phosphate <=> D-Glucosamine 6-phosphate. L-Glutamine + D-Fructose 6-phosphate <=> L-Glutamate + D-Glucosamine 6-phosphate (R00768, EC 2.6.1.16). Catalysed by glutamine---fructose-6-phosphate transaminase (isomerizing): glmS (FGI33_00400).
(2) D-Glucosamine 6-phosphate <=> alpha-D-Glucosamine 1-phosphate. alpha-D-Glucosamine 1-phosphate <=> D-Glucosamine 6-phosphate (R02060, EC 5.4.2.10). Catalysed by phosphoglucosamine mutase: FGI33_00390.
(3) alpha-D-Glucosamine 1-phosphate <=> N-Acetyl-alpha-D-glucosamine 1-phosphate. Acetyl-CoA + alpha-D-Glucosamine 1-phosphate <=> CoA + N-Acetyl-alpha-D-glucosamine 1-phosphate (R05332, EC 2.3.1.157). Catalysed by bifunctional UDP-N-acetylglucosamine pyrophosphorylase / glucosamine-1-phosphate N-acetyltransferase: glmU (FGI33_01775).
(4) N-Acetyl-alpha-D-glucosamine 1-phosphate <=> UDP-N-acetyl-alpha-D-glucosamine. UTP + N-Acetyl-alpha-D-glucosamine 1-phosphate <=> Diphosphate + UDP-N-acetyl-alpha-D-glucosamine (R00416, EC 2.7.7.23). Catalysed by bifunctional UDP-N-acetylglucosamine pyrophosphorylase / glucosamine-1-phosphate N-acetyltransferase: glmU.
(5) UDP-N-acetyl-alpha-D-glucosamine <=> UDP-N-acetyl-3-(1-carboxyvinyl)-D-glucosamine. Phosphoenolpyruvate + UDP-N-acetyl-alpha-D-glucosamine <=> UDP-N-acetyl-3-(1-carboxyvinyl)-D-glucosamine + Orthophosphate (R00660, EC 2.5.1.7). Catalysed by UDP-N-acetylglucosamine 1-carboxyvinyltransferase: murA (FGI33_06535).
(6) UDP-N-acetyl-3-(1-carboxyvinyl)-D-glucosamine <=> UDP-N-acetylmuramate. UDP-N-acetylmuramate + NAD+ <=> UDP-N-acetyl-3-(1-carboxyvinyl)-D-glucosamine + NADH + H+ (R03191, EC 1.3.1.98). Catalysed by UDP-N-acetylmuramate dehydrogenase: FGI33_14090. Alternatively: UDP-N-acetylmuramate + NADP+ <=> UDP-N-acetyl-3-(1-carboxyvinyl)-D-glucosamine + NADPH + H+ (R03192, EC 1.3.1.98). Catalysed by UDP-N-acetylmuramate dehydrogenase: FGI33_14090.

## Threonine biosynthesis, aspartate => homoserine => threonine (module M00018, complete in this genome)
(1) L-Aspartate <=> 4-Phospho-L-aspartate. Reaction R00480 (FGI33_08815), as in step 1 of module M00016.
(2) 4-Phospho-L-aspartate <=> L-Aspartate 4-semialdehyde. Reaction R02291 (FGI33_08810), as in step 2 of module M00016.
(3) L-Aspartate 4-semialdehyde <=> L-Homoserine. L-Homoserine + NAD+ <=> L-Aspartate 4-semialdehyde + NADH + H+ (R01773, EC 1.1.1.3). Catalysed by homoserine dehydrogenase: FGI33_07530. Alternatively: L-Homoserine + NADP+ <=> L-Aspartate 4-semialdehyde + NADPH + H+ (R01775, EC 1.1.1.3). Catalysed by homoserine dehydrogenase: FGI33_07530.
(4) L-Homoserine <=> O-Phospho-L-homoserine. ATP + L-Homoserine <=> ADP + O-Phospho-L-homoserine (R01771, EC 2.7.1.39). Catalysed by homoserine kinase: FGI33_07520.
(5) O-Phospho-L-homoserine <=> L-Threonine. O-Phospho-L-homoserine + H2O <=> L-Threonine + Orthophosphate (R01466, EC 4.2.3.1). Catalysed by threonine synthase: FGI33_07525.

## Pyrimidine deoxyribonucleotide biosynthesis, UDP => dTTP (module M00938, complete in this genome)
(1) UDP <=> dUDP. Reaction R02018 (FGI33_01155, FGI33_01160), as in step 7 of module M00053.
(2) dUDP <=> dUTP. Reaction R02331 (FGI33_05800), as in step 8 of module M00053.
(3) dUTP <=> dUMP. dUTP + H2O <=> dUMP + Diphosphate (R02100, EC 3.6.1.23). Catalysed by dUTP diphosphatase: FGI33_04870.
(4) dUMP <=> dTMP. 5,10-Methylenetetrahydrofolate + dUMP + NADPH + H+ <=> Tetrahydrofolate + dTMP + NADP+ (R06613, EC 2.1.1.148). Catalysed by thymidylate synthase (FAD): FGI33_02955.
(5) dTMP <=> dTDP. ATP + dTMP <=> ADP + dTDP (R02094, EC 2.7.4.9). Catalysed by dTMP kinase: FGI33_08680.
(6) dTDP <=> dTTP. ATP + dTDP <=> ADP + dTTP (R02093, EC 2.7.4.6). Catalysed by nucleoside-diphosphate kinase: FGI33_05800.

## Ornithine-ammonia cycle (module M00978, complete in this genome)
(1) Ammonia <=> L-Glutamine. ATP + L-Glutamate + Ammonia <=> ADP + Orthophosphate + L-Glutamine (R00253, EC 6.3.1.2). Catalysed by glutamine synthetase: glnA (FGI33_04970), glnA (FGI33_04980).
(2) L-Glutamine <=> Carbamoyl phosphate. 2 ATP + L-Glutamine + HCO3- + H2O <=> 2 ADP + Orthophosphate + L-Glutamate + Carbamoyl phosphate (R00575, EC 6.3.5.5). Catalysed by carbamoyl-phosphate synthase large subunit: carB (FGI33_04230); carbamoyl-phosphate synthase small subunit: carA (FGI33_04225).
(3) Carbamoyl phosphate <=> L-Citrulline. Carbamoyl phosphate + L-Ornithine <=> Orthophosphate + L-Citrulline (R01398, EC 2.1.3.3). Catalysed by ornithine carbamoyltransferase: argF (FGI33_03155).
(4) L-Citrulline <=> N-(L-Arginino)succinate. ATP + L-Citrulline + L-Aspartate <=> AMP + Diphosphate + N-(L-Arginino)succinate (R01954, EC 6.3.4.5). Catalysed by argininosuccinate synthase: FGI33_03160.
(5) N-(L-Arginino)succinate <=> L-Arginine. N-(L-Arginino)succinate <=> Fumarate + L-Arginine (R01086, EC 4.3.2.1). Catalysed by argininosuccinate lyase: argH (FGI33_03165).
